One subsystem of 657318.4 (emmamglass/Bacterial_Pathogens_GENRE_Database), a genome-scale metabolic model of Agathobacter rectalis DSM 17629: 13 reactions and 9 genes.
The model file names no subsystems; reactions are grouped by the subsystem or pathway that their identifiers have in BiGG, VMH, KEGG or MetaCyc, so a group may be only a fragment of its pathway.
Identifiers like kbs:EPA93_28390 are KEGG genes, often of other species, which seem to stand in for this genome's matching genes.

reaction | equation | compartment | EC | gene rule | PMID
PYRIDOXINE-4-DEHYDROGENASE-RXN | Pyridoxol + NADP ⇌ Pyridoxal + NADPH + H+ | cytosol | 1.1.1.65 | kbs:EPA93_28390 | -
Rxnbwi-11.D | ATP + Pyridoxal ⇌ ADP + Pyridoxal phosphate + H+ | cytosol | 2.7.1.35 | ert:EUR_32100 | -
R07456 | Pyridoxal phosphate + L-Glutamate → L-Glutamine + Glyceraldehyde3-phosphate + D-Ribulose5-phosphate | cytosol | - | ert:EUR_08250 or ert:EUR_08260 | -
O-Phospho-4-hydroxy-L-threonine phospho-lyase (adding water) | 4-(Phosphonooxy)-threonine + H2O → 4-Hydroxy-L-threonine + Phosphate | cytosol | 4.2.3.1 | ert:EUR_16510 | -
Pyridoxine:oxygen oxidoreductase (deaminating) | O2 + Pyridoxol → H2O2 + Pyridoxal | cytosol | 1.1.3.12, 1.4.3.5 | vai:BU251_05460 or abae:CL176_07285 | -
Pyridoxamine:oxygen oxidoreductase (deaminating) | PM + H2O + O2 → NH3 + H2O2 + Pyridoxal | cytosol | 1.4.3.5 | vai:BU251_05460 or abae:CL176_07285 | -
2.7.1.35 (Plastidal) | ATP + Pyridoxol ⇌ ADP + H+ + Pyridoxine phosphate | cytosol | 2.7.1.-, 2.7.1.35 | ert:EUR_32100 | -
1.4.3.5 (Plastidal) | Pyridoxine phosphate + O2 → Pyridoxal phosphate + H2O2 | cytosol | 1.4.3.5 | vai:BU251_05460 or abae:CL176_07285 | -
2.7.1.35 (Plastidal) | ATP + PM ⇌ ADP + H+ + Pyridoxamine phosphate | cytosol | 2.7.1.35 | ert:EUR_32100 | -
1.4.3.5 (Plastidal) | Pyridoxamine phosphate + H2O + O2 → NH3 + Pyridoxal phosphate + H2O2 | cytosol | 1.4.3.5 | vai:BU251_05460 or abae:CL176_07285 | -
NAD-dependent threonine 4-phosphate dehydrogenase | NAD + 4-(Phosphonooxy)-threonine ⇌ 2-Amino-3-oxo-4-phosphonooxybutyrate + NADH + H+ | cytosol | 1.1.1.262 | rhj:HZY79_12550 | -
rxn05116 | H+ + 2-Amino-3-oxo-4-phosphonooxybutyrate → 3-Amino-2-oxopropyl phosphate + CO2 | cytosol | - | rhj:HZY79_12550 | -
O-Phospho-4-hydroxy-L-threonine:2-oxoglutarate aminotransferase | 4-(Phosphonooxy)-threonine + 2-Oxoglutarate ⇌ 2-Oxo-3-hydroxy-4-phosphobutanoate + L-Glutamate | cytosol | 2.6.1.52 | ere:EUBREC_1875 | -

Subsystem: Vitamin B6 metabolism